Alcanivorax-pacificus (paromita98/RECONSTRUCTION-OF-GENOME-SCALE-METABOLIC-MODEL): aerobic respiration II (cytochrome c) (yeast)
Organism: Isoalcanivorax pacificus
12 reactions and 15 genes.

1. ubiquinol---cytochrome-c reductase, EC 7.1.1.8, 1.10.2.2
   2 Cytochrome c3+ [extracellular space] + Ubiquinol-8 [extracellular space] => 2 H+ [cytosol] + 2 Cytochrome c2+ [extracellular space] + Ubiquinone-8 [extracellular space]
   Genes: NZ_CP004387_1_1003166_1004425

2. Ferrocytochrome-c:oxygen oxidoreductase, EC 1.9.3.1
   4 H+ + O2 + 4 Cytochrome c2+ => 2 H2O + 4 Cytochrome c3+  (cytosol)
   Genes: (NZ_CP004387_1_3044292_3045878 or NZ_CP004387_1_3335259_3333538 or NZ_CP004387_1_4096018_4098015 or NZ_CP004387_1_520899_519472) and NZ_CP004387_1_3046533_3047348

3. Ubiquinol:ferricytochrome-c oxidoreductase, EC 7.1.1.8, 1.10.2.2
   2 Cytochrome c3+ + QH2 => 2 H+ + 2 Cytochrome c2+ + Q  (cytosol)
   Genes: NZ_CP004387_1_1003166_1004425

4. cytochrome-c reductase (menaquinol 7: 3 protons), EC 7.1.1.8, 1.10.2.2
   H+ [cytosol] + 2 Cytochrome c3+ [cytosol] + mql7 [cytosol] <=> 2 Cytochrome c2+ [cytosol] + 3 H+ [extracellular space] + Menaquinone 7 [cytosol]
   Genes: NZ_CP004387_1_1003166_1004425

5. NADH:ubiquinone oxidoreductase, EC 7.1.1.2, 1.6.5.3
   H+ + NADH + Q => NAD + QH2  (cytosol)
   Genes: (NZ_CP004387_1_2237000_2235786 and NZ_CP004387_1_2237654_2237043 and NZ_CP004387_1_2238341_2237721 and NZ_CP004387_1_2239140_2238376 and NZ_CP004387_1_2240390_2239161 and NZ_CP004387_1_2241739_2240396) or NZ_CP004387_1_2672573_2674123

6. cytochrome-c reductase (ubiquinol8: 4 protons translocated), EC 7.1.1.8, 1.10.2.2
   2 Cytochrome c3+ [cytosol] + Ubiquinol-8 [cytosol] => 2 Cytochrome c2+ [cytosol] + 2 H+ [extracellular space] + Ubiquinone-8 [cytosol]
   Genes: NZ_CP004387_1_1003166_1004425

7. fumarate reductase, EC 1.3.5.1
   Fumarate + Menaquinol 8 => Succinate + Menaquinone 8  (cytosol)
   Genes: NZ_CP004387_1_1780771_1782543 or NZ_CP004387_1_1782562_1783269

8. fumarate reductase complex (i.e. FRD, involved in anaerobic respiration, repressed in aerobic respiration), EC 1.3.5.1
   Succinate + Ubiquinone-8 => Fumarate + Ubiquinol-8  (cytosol)
   Genes: NZ_CP004387_1_1780771_1782543 or NZ_CP004387_1_1782562_1783269

9. fumarate reductase, EC 1.3.5.1
   Fumarate + 2-Demethylmenaquinol 8 => Succinate + 2-Demethylmenaquinone 8  (cytosol)
   Genes: NZ_CP004387_1_1780771_1782543 or NZ_CP004387_1_1782562_1783269

10. Succinic dehydrogenase, EC 1.3.5.1
   Succinate + Ubiquinone-6 => Fumarate + Ubiquinol-6  (cytosol)
   Genes: NZ_CP004387_1_1780771_1782543 or NZ_CP004387_1_1782562_1783269

11. succinate dehydrogenase (menaquinol 7:0 proton), EC 1.3.5.1
   Fumarate [cytosol] + mql7 [extracellular space] <=> Succinate [cytosol] + Menaquinone 7 [extracellular space]
   Genes: NZ_CP004387_1_1780771_1782543 or NZ_CP004387_1_1782562_1783269

12. succinate dehydrogenase (methylmenaquinol 7: 0proton), EC 1.3.5.1
   Fumarate [cytosol] + methymenaquinol 7 [extracellular space] => Succinate [cytosol] + methylmenaquinone 7 [extracellular space]
   Genes: NZ_CP004387_1_1780771_1782543 or NZ_CP004387_1_1782562_1783269

Genes: NZ_CP004387_1_3044292_3045878, NZ_CP004387_1_3335259_3333538, NZ_CP004387_1_4096018_4098015, NZ_CP004387_1_520899_519472, NZ_CP004387_1_3046533_3047348, NZ_CP004387_1_1003166_1004425, NZ_CP004387_1_2237000_2235786, NZ_CP004387_1_2237654_2237043, NZ_CP004387_1_2238341_2237721, NZ_CP004387_1_2239140_2238376, NZ_CP004387_1_2240390_2239161, NZ_CP004387_1_2241739_2240396, NZ_CP004387_1_2672573_2674123, NZ_CP004387_1_1780771_1782543, NZ_CP004387_1_1782562_1783269